incomplete reductive TCA cycle in an organism or community that the file does not name
Subsystem of UTI89 (AuReMe/MeneVal), a genome-scale metabolic model of an organism or community that the file does not name. It holds 5 reactions and 17 genes.

1. fumarate hydratase class II (FUMHYDR-RXN)
   (S)-malate ⇌ H2O + fumarate  (cytosol)
   Genes: (UTI89_C4715) or (UTI89_C1799) or (UTI89_C1800)

2. fumarate reductase 13 kDa hydrophobic protein (R601-RXN)
   a menaquinol + fumarate ⇌ a menaquinone + succinate  (cytosol)
   Genes: (UTI89_C4751) or (UTI89_C4753) or (UTI89_C4752) or (UTI89_C4754)

3. succinyl-CoA synthetase (SUCCCOASYN-RXN)
   succinate + CoA + ATP ⇌ succinyl-CoA + ADP + phosphate  (cytosol)
   Genes: (UTI89_C4635 and UTI89_C0724) or (UTI89_C0723) or (UTI89_C0724) or (UTI89_C4635) or (UTI89_C4634)

4. malate dehydrogenase (MALATE-DEH-RXN)
   (S)-malate + NAD+ ⇌ oxaloacetate + NADH + H+  (cytosol)
   Genes: (UTI89_C3667) or (UTI89_C1697) or (UTI89_C0804) or (UTI89_C4117) or (UTI89_C2490)

5. putative electron transport protein YccM (PYRUFLAVREDUCT-RXN)
   2 an oxidized ferredoxin [iron-sulfur] cluster + pyruvate + CoA ⇌ acetyl-CoA + CO2 + 2 a reduced ferredoxin [iron-sulfur] cluster + H+  (cytosol)
   Genes: UTI89_C1055

Genes: UTI89_C4715, UTI89_C1799, UTI89_C1800, UTI89_C3667, UTI89_C1697, UTI89_C0804, UTI89_C4117, UTI89_C2490, UTI89_C1055, UTI89_C4751, UTI89_C4753, UTI89_C4752, UTI89_C4754, UTI89_C4635, UTI89_C0724, UTI89_C0723, UTI89_C4634